Pathway: Metabolic pathways - Acidimicrobium ferrooxidans (part 4 of 6)
KEGG pathway afo01100
Organism: Acidimicrobium ferrooxidans (Prokaryotes > Bacteria > Actinomycetota > Acidimicrobium)
Derived from the reference map by orthology, which does not show that the pathway is active here.
Only part of this genome's gene assignments is listed here.

[Further reactions]
* Very-long-chain trans-2-enoyl-[acyl-carrier protein] => Very-long-chain acyl-[acyl-carrier protein]. Very-long-chain acyl-[acyl-carrier protein] + NAD+ <=> Very-long-chain trans-2-enoyl-[acyl-carrier protein] + NADH + H+ (R13265, EC 1.3.1.118). Catalysed by meromycolic acid enoyl-[acyl-carrier protein] reductase: Afer_1232.
* Ultra-long-chain mono-unsaturated trans-2-enoyl-[acyl-carrier protein] <=> Ultra-long-chain mono-unsaturated acyl-[acyl-carrier protein]. Ultra-long-chain mono-unsaturated acyl-[acyl-carrier protein] + NAD+ <=> Ultra-long-chain mono-unsaturated trans-2-enoyl-[acyl-carrier protein] + NADH + H+ (R13269, EC 1.3.1.118). Catalysed by meromycolic acid enoyl-[acyl-carrier protein] reductase: Afer_1232.
* Ultra-long-chain di-unsaturated trans-2-enoyl-[acyl-carrier protein] <=> Ultra-long-chain di-unsaturated acyl-[acyl-carrier protein]. Ultra-long-chain di-unsaturated acyl-[acyl-carrier protein] + NAD+ <=> Ultra-long-chain di-unsaturated trans-2-enoyl-[acyl-carrier protein] + NADH + H+ (R13273, EC 1.3.1.118). Catalysed by meromycolic acid enoyl-[acyl-carrier protein] reductase: Afer_1232.
* 2-Hydroxy-2,4-pentadienoate <=> 4-Hydroxy-2-oxopentanoate. 2-Hydroxy-2,4-pentadienoate + H2O <=> 4-Hydroxy-2-oxopentanoate (R02601, EC 4.2.1.80). Catalysed by 2-keto-4-pentenoate hydratase: Afer_1182.
* 3-Oxo-OPC8-CoA <=> OPC6-CoA. OPC6-CoA + Acetyl-CoA <=> CoA + 3-Oxo-OPC8-CoA (R07891, EC 2.3.1.16). Catalysed by acetyl-CoA acyltransferase: Afer_0085.
* 3-Oxo-OPC6-CoA <=> OPC4-CoA. OPC4-CoA + Acetyl-CoA <=> CoA + 3-Oxo-OPC6-CoA (R07895, EC 2.3.1.16). Catalysed by acetyl-CoA acyltransferase: Afer_0085.
* 3-Oxo-OPC4-CoA <=> (+)-7-Isojasmonic acid CoA. (+)-7-Isojasmonic acid CoA + Acetyl-CoA <=> CoA + 3-Oxo-OPC4-CoA (R07899, EC 2.3.1.16). Catalysed by acetyl-CoA acyltransferase: Afer_0085.
* Pyruvate <=> Phosphoenolpyruvate. ATP + Pyruvate + Orthophosphate <=> AMP + Phosphoenolpyruvate + Diphosphate (R00206, EC 2.7.9.1). Catalysed by pyruvate, orthophosphate dikinase: Afer_1262.
* (2S)-Ethylmalonyl-CoA <=> (2R)-Ethylmalonyl-CoA (R09979, EC 5.1.99.1). Catalysed by methylmalonyl-CoA/ethylmalonyl-CoA epimerase: Afer_0104.
* (2R)-Ethylmalonyl-CoA <=> (2S)-Methylsuccinyl-CoA (R09292, EC 5.4.99.63). Catalysed by ethylmalonyl-CoA mutase: Afer_0223.
* (2S)-Methylsuccinyl-CoA <=> 2-Methylfumaryl-CoA. (2S)-Methylsuccinyl-CoA + Electron-transferring flavoprotein <=> 2-Methylfumaryl-CoA + Reduced electron-transferring flavoprotein (R09293, EC 1.3.8.12). Catalysed by (2S)-methylsuccinyl-CoA dehydrogenase: Afer_1770.
* 2-Oxoglutarate <=> L-Glutamate. L-Glutamate + NADP+ + H2O <=> 2-Oxoglutarate + Ammonia + NADPH + H+ (R00248, EC 1.4.1.13). Catalysed by glutamate synthase (NADPH) large chain: Afer_1988; glutamate synthase (NADPH) small chain: Afer_1450, Afer_1987.
* 5'-Methylthioadenosine <=> S-Methyl-5-thio-D-ribose 1-phosphate. 5'-Methylthioadenosine + Orthophosphate <=> Adenine + S-Methyl-5-thio-D-ribose 1-phosphate (R01402, EC 2.4.2.28). Catalysed by purine-nucleoside/S-methyl-5'-thioadenosine phosphorylase / adenosine deaminase: Afer_1240.
* Phosphoenolpyruvate <=> Pyruvate. ATP + Pyruvate <=> ADP + Phosphoenolpyruvate (R00200, EC 2.7.1.40). Catalysed by pyruvate kinase: Afer_1114.
* 5-Oxopentanoate <=> Glutarate. 5-Oxopentanoate + NAD+ + H2O <=> Glutarate + NADH + H+ (R02401, EC 1.2.1.20). Catalysed by succinate-semialdehyde dehydrogenase / glutarate-semialdehyde dehydrogenase: Afer_1202.
* D-Glycerate <=> 2-Phospho-D-glycerate. D-Glycerate + ATP <=> 2-Phospho-D-glycerate + ADP (R08572, EC 2.7.1.165). Catalysed by glycerate 2-kinase: Afer_0572.
* D-Ribulose 1,5-bisphosphate <=> 2-Phosphoglycolate + 3-Phospho-D-glycerate. D-Ribulose 1,5-bisphosphate + Oxygen <=> 3-Phospho-D-glycerate + 2-Phosphoglycolate (R03140, EC 4.1.1.39). Catalysed by ribulose-bisphosphate carboxylase large chain: Afer_0119; ribulose-bisphosphate carboxylase small chain: Afer_0120.
* Glycolate + Oxygen <=> Glyoxylate + Hydrogen peroxide (R00475, EC 1.1.3.15). Catalysed by glycolate dehydrogenase FAD-linked subunit: Afer_1084, Afer_1362, Afer_2002; glycolate dehydrogenase FAD-binding subunit: Afer_1361; glycolate dehydrogenase iron-sulfur subunit: Afer_1360.
* Guanosine <=> alpha-D-Ribose 1-phosphate. Guanosine + Orthophosphate <=> Guanine + alpha-D-Ribose 1-phosphate (R02147, EC 2.4.2.1). Catalysed by purine-nucleoside/S-methyl-5'-thioadenosine phosphorylase / adenosine deaminase: Afer_1240.
* 2-Methoxy-6-all-trans-polyprenyl-1,4-benzoquinol <=> 5-Methoxy-2-methyl-3-(all-trans-polyprenyl)benzene-1,4-diol. S-Adenosyl-L-methionine + 2-Methoxy-6-all-trans-polyprenyl-1,4-benzoquinol <=> S-Adenosyl-L-homocysteine + 5-Methoxy-2-methyl-3-(all-trans-polyprenyl)benzene-1,4-diol (R09737, EC 2.1.1.201). Catalysed by demethylmenaquinone methyltransferase / 2-methoxy-6-polyprenyl-1,4-benzoquinol methylase: Afer_0842.
* trans-Cinnamate <=> cis-3-(3-Carboxyethenyl)-3,5-cyclohexadiene-1,2-diol. trans-Cinnamate + Oxygen + NADH + H+ <=> cis-3-(3-Carboxyethenyl)-3,5-cyclohexadiene-1,2-diol + NAD+ (R06783, EC 1.14.12.19). Catalysed by 3-phenylpropionate/trans-cinnamate dioxygenase ferredoxin component: Afer_0562.
* trans-3-Hydroxycinnamate <=> trans-2,3-Dihydroxycinnamate. trans-3-Hydroxycinnamate + Oxygen + NADH + H+ <=> trans-2,3-Dihydroxycinnamate + H2O + NAD+ (R06787, EC 1.14.13.127). Catalysed by 3-(3-hydroxy-phenyl)propionate hydroxylase: Afer_0814.
* 2-Oxepin-2(3H)-ylideneacetyl-CoA <=> 3-Oxo-5,6-dehydrosuberyl-CoA semialdehyde. 2-Oxepin-2(3H)-ylideneacetyl-CoA + H2O <=> 3-Oxo-5,6-dehydrosuberyl-CoA semialdehyde (R09836, EC 3.3.2.12). Catalysed by oxepin-CoA hydrolase / 3-oxo-5,6-dehydrosuberyl-CoA semialdehyde dehydrogenase: Afer_0094.
* 3-Oxo-5,6-dehydrosuberyl-CoA semialdehyde <=> 3-Oxo-5,6-dehydrosuberyl-CoA. 3-Oxo-5,6-dehydrosuberyl-CoA semialdehyde + NADP+ + H2O <=> 3-Oxo-5,6-dehydrosuberyl-CoA + NADPH + H+ (R09820, EC 1.2.1.91). Catalysed by oxepin-CoA hydrolase / 3-oxo-5,6-dehydrosuberyl-CoA semialdehyde dehydrogenase: Afer_0094.
* (3S)-3-Hydroxyadipyl-CoA <=> 3-Oxoadipyl-CoA. (3S)-3-Hydroxyadipyl-CoA + NAD+ <=> 3-Oxoadipyl-CoA + NADH + H+ (R06941, EC 1.1.1.157). Catalysed by 3-hydroxybutyryl-CoA dehydrogenase: Afer_0222, Afer_1375, Afer_1527.
* 3-Oxoadipyl-CoA <=> Succinyl-CoA. Succinyl-CoA + Acetyl-CoA <=> CoA + 3-Oxoadipyl-CoA (R00829, EC 2.3.1.16). Catalysed by acetyl-CoA acyltransferase: Afer_0085.
* 3,4-Dihydroxy-L-phenylalanine <=> 4,5-seco-Dopa. 3,4-Dihydroxy-L-phenylalanine + Oxygen <=> 4,5-seco-Dopa (R08836, EC 1.13.11.-). Catalysed by 4,5-DOPA dioxygenase extradiol: Afer_1928.
* (Z)-But-2-ene-1,2,3-tricarboxylate <=> (2S,3R)-3-Hydroxybutane-1,2,3-tricarboxylate. (2S,3R)-3-Hydroxybutane-1,2,3-tricarboxylate <=> (Z)-But-2-ene-1,2,3-tricarboxylate + H2O (R04425, EC 4.2.1.99). Catalysed by aconitate hydratase A / 2-methylisocitrate dehydratase: Afer_1408.
* L-Leucine <=> 4-Methyl-2-oxopentanoate. L-Leucine + 2-Oxoglutarate <=> 4-Methyl-2-oxopentanoate + L-Glutamate (R01090, EC 2.6.1.42). Catalysed by branched-chain amino acid aminotransferase: Afer_1537.
* (S)-3-Hydroxy-3-methylglutaryl-CoA <=> Acetoacetate. (S)-3-Hydroxy-3-methylglutaryl-CoA <=> Acetyl-CoA + Acetoacetate (R01360, EC 4.1.3.4). Catalysed by hydroxymethylglutaryl-CoA lyase: Afer_1146.
* Oxaloacetate <=> L-Aspartate. L-Aspartate + 2-Oxoglutarate <=> Oxaloacetate + L-Glutamate (R00355, EC 2.6.1.1). Catalysed by aspartate aminotransferase: Afer_1531.
* Coenzyme M 7-mercaptoheptanoylthreonine-phosphate heterodisulfide <=> Coenzyme B + Coenzyme M. Coenzyme B + Coenzyme M + 2 Oxidized ferredoxin <=> Coenzyme M 7-mercaptoheptanoylthreonine-phosphate heterodisulfide + 2 Reduced ferredoxin + 2 H+ (R11931, EC 1.8.7.3). Catalysed by heterodisulfide reductase subunit A2: Afer_0966; heterodisulfide reductase subunit B2: Afer_0965; heterodisulfide reductase subunit C2: Afer_0964.
* Coenzyme M 7-mercaptoheptanoylthreonine-phosphate heterodisulfide <=> Coenzyme B + Coenzyme M. Coenzyme M 7-mercaptoheptanoylthreonine-phosphate heterodisulfide + Dihydromethanophenazine <=> Coenzyme B + Coenzyme M + Methanophenazine (R04540, EC 1.8.98.1). Catalysed by heterodisulfide reductase subunit D: Afer_2003.
* Coenzyme M 7-mercaptoheptanoylthreonine-phosphate heterodisulfide <=> Coenzyme B + Coenzyme M. Coenzyme B + Coenzyme M + 2 Coenzyme F420 + 2 Reduced ferredoxin + 2 H+ <=> Coenzyme M 7-mercaptoheptanoylthreonine-phosphate heterodisulfide + 2 Reduced coenzyme F420 + 2 Oxidized ferredoxin (R11928, EC 1.8.98.4). Catalysed by heterodisulfide reductase subunit A2: Afer_0966; heterodisulfide reductase subunit B2: Afer_0965; heterodisulfide reductase subunit C2: Afer_0964.
* Coenzyme M 7-mercaptoheptanoylthreonine-phosphate heterodisulfide <=> Coenzyme B + Coenzyme M. Coenzyme B + Coenzyme M + 2 Reduced ferredoxin + 2 H+ <=> Coenzyme M 7-mercaptoheptanoylthreonine-phosphate heterodisulfide + 2 Oxidized ferredoxin + 2 Hydrogen (R11943, EC 1.8.98.5). Catalysed by heterodisulfide reductase subunit A2: Afer_0966; heterodisulfide reductase subunit B2: Afer_0965; heterodisulfide reductase subunit C2: Afer_0964.
* Coenzyme M 7-mercaptoheptanoylthreonine-phosphate heterodisulfide <=> Coenzyme B + Coenzyme M. Coenzyme B + Coenzyme M + 2 Reduced ferredoxin + 2 CO2 + 2 H+ <=> Coenzyme M 7-mercaptoheptanoylthreonine-phosphate heterodisulfide + 2 Oxidized ferredoxin + 2 Formate (R11944, EC 1.8.98.6). Catalysed by heterodisulfide reductase subunit A2: Afer_0966; heterodisulfide reductase subunit B2: Afer_0965; heterodisulfide reductase subunit C2: Afer_0964.
* Indoleglycerol phosphate <=> Indole. Indoleglycerol phosphate <=> Indole + D-Glyceraldehyde 3-phosphate (R02340, EC 4.2.1.20). Catalysed by tryptophan synthase alpha chain: Afer_1094; tryptophan synthase beta chain: Afer_1095.
* 7-Cyano-7-carbaguanine <=> 7-Aminomethyl-7-carbaguanine. 7-Aminomethyl-7-carbaguanine + 2 NADP+ <=> 7-Cyano-7-carbaguanine + 2 NADPH + 2 H+ (R07605, EC 1.7.1.13). Catalysed by 7-cyano-7-deazaguanine reductase: Afer_1644.
* Acetate <=> Acetyl-CoA. ATP + Acetate + CoA <=> AMP + Diphosphate + Acetyl-CoA (R00235, EC 6.2.1.1). Catalysed by acetyl-CoA synthetase: Afer_1286, Afer_1641.
* D-Glucose 1-phosphate <=> UDP-glucose. UTP + D-Glucose 1-phosphate <=> Diphosphate + UDP-glucose (R00289, EC 2.7.7.9). Catalysed by UTP--glucose-1-phosphate uridylyltransferase: Afer_0487.
* 5,10-Methylenetetrahydrofolate <=> 5-Methyltetrahydrofolate. 5-Methyltetrahydrofolate + NAD+ <=> 5,10-Methylenetetrahydrofolate + NADH + H+ (R07168, EC 1.5.1.54). Catalysed by methylenetetrahydrofolate reductase (NADH): Afer_0324.
* 2-Oxo-3-hydroxy-4-phosphobutanoate <=> O-Phospho-4-hydroxy-L-threonine. O-Phospho-4-hydroxy-L-threonine + 2-Oxoglutarate <=> 2-Oxo-3-hydroxy-4-phosphobutanoate + L-Glutamate (R05085, EC 2.6.1.52). Catalysed by phosphoserine aminotransferase: Afer_1532.
* Adenosine <=> Inosine. Adenosine + H2O <=> Inosine + Ammonia (R01560, EC 3.5.4.4). Catalysed by purine-nucleoside/S-methyl-5'-thioadenosine phosphorylase / adenosine deaminase: Afer_1240.
* Inosine <=> Hypoxanthine. Inosine + Orthophosphate <=> Hypoxanthine + alpha-D-Ribose 1-phosphate (R01863, EC 2.4.2.1). Catalysed by purine-nucleoside/S-methyl-5'-thioadenosine phosphorylase / adenosine deaminase: Afer_1240.
* 3-Ureidopropionate <=> beta-Alanine. 3-Ureidopropionate + H2O <=> beta-Alanine + CO2 + Ammonia (R00905, EC 3.5.1.6). Catalysed by beta-ureidopropionase / N-carbamoyl-L-amino-acid hydrolase: Afer_1412.
* (R)-3-Ureidoisobutyrate <=> (R)-3-Amino-2-methylpropanoate. (R)-3-Ureidoisobutyrate + H2O <=> (R)-3-Amino-2-methylpropanoate + CO2 + Ammonia (R04666, EC 3.5.1.6). Catalysed by beta-ureidopropionase / N-carbamoyl-L-amino-acid hydrolase: Afer_1412.
* Ammonia <=> L-Glutamine. ATP + L-Glutamate + Ammonia <=> ADP + Orthophosphate + L-Glutamine (R00253, EC 6.3.1.2). Catalysed by glutamine synthetase: Afer_0242, Afer_0243, Afer_1967.
* Very-long-chain acyl-CoA <=> Very-long-chain alpha-carboxyacyl-CoA. ATP + Very-long-chain acyl-CoA + HCO3- <=> ADP + Orthophosphate + Very-long-chain alpha-carboxyacyl-CoA (R13256, EC 6.4.1.-). Catalysed by acetyl-CoA/propionyl-CoA/long-chain acyl-CoA carboxylase, biotin carboxylase, biotin carboxyl carrier protein: Afer_0730.
* (2R)-3-Sulfolactate <=> 3-Sulfopyruvate. (2R)-3-Sulfolactate + NAD+ <=> 3-Sulfopyruvate + NADH + H+ (R07136, EC 1.1.1.37). Catalysed by malate dehydrogenase: Afer_1880.
* Homogentisate <=> 4-Maleylacetoacetate. Homogentisate + Oxygen <=> 4-Maleylacetoacetate (R02519, EC 1.13.11.5). Catalysed by homogentisate 1,2-dioxygenase: Afer_0812.
* 4-Fumarylacetoacetate <=> Acetoacetate + Fumarate. Acetoacetate + Fumarate <=> 4-Fumarylacetoacetate + H2O (R01364, EC 3.7.1.2). Catalysed by fumarylacetoacetase: Afer_0803.
* 3-Oxopropanoate <=> Acetyl-CoA. 3-Oxopropanoate + CoA + NAD+ <=> Acetyl-CoA + CO2 + NADH + H+ (R00705, EC 1.2.1.18, 1.2.1.27). Catalysed by malonate-semialdehyde dehydrogenase (acetylating) / methylmalonate-semialdehyde dehydrogenase: Afer_0942.
* 3-Oxopropanoate <=> Acetyl-CoA. 3-Oxopropanoate + CoA + NADP+ <=> Acetyl-CoA + CO2 + NADPH + H+ (R00706, EC 1.2.1.18). Catalysed by malonate-semialdehyde dehydrogenase (acetylating) / methylmalonate-semialdehyde dehydrogenase: Afer_0942.
* L-Ribulose 5-phosphate <=> D-Xylulose 5-phosphate (R05850, EC 5.1.3.4). Catalysed by L-ribulose-5-phosphate 4-epimerase: Afer_1874.
* GlcNAc-pyrophosphoryldecaprenol + dTDP-L-rhamnose <=> Rhamnosyl-N-acetyl-glucosaminyl-decaprenyl diphosphate. dTDP-L-rhamnose + GlcNAc-pyrophosphoryldecaprenol <=> dTDP + Rhamnosyl-N-acetyl-glucosaminyl-decaprenyl diphosphate (R12077, EC 2.4.1.289). Catalysed by N-acetylglucosaminyl-diphospho-decaprenol L-rhamnosyltransferase: Afer_0736.
* 1D-myo-Inositol 3-phosphate <=> myo-Inositol. 1D-myo-Inositol 3-phosphate + H2O <=> myo-Inositol + Orthophosphate (R01187, EC 3.1.3.25). Catalysed by myo-inositol-1(or 4)-monophosphatase: Afer_0617, Afer_0644.
* 2-Oxo-2,3-dihydrofuran-5-acetate <=> 3-Oxoadipate. 2-Oxo-2,3-dihydrofuran-5-acetate + H2O <=> 3-Oxoadipate (R02991, EC 3.1.1.24). Catalysed by 3-oxoadipate enol-lactonase: Afer_1307.
* 1-Acyl-sn-glycerol 3-phosphate <=> Phosphatidate. Phosphatidate + CoA <=> 1-Acyl-sn-glycerol 3-phosphate + Acyl-CoA (R02241, EC 2.3.1.51). Catalysed by 1-acyl-sn-glycerol-3-phosphate acyltransferase: Afer_1350, Afer_1429.
* (S)-1-Pyrroline-5-carboxylate <=> L-Proline. L-Proline + NAD+ <=> (S)-1-Pyrroline-5-carboxylate + NADH + H+ (R01248, EC 1.5.1.2). Catalysed by pyrroline-5-carboxylate reductase: Afer_0357.
* alpha-Carotene <=> Zeinoxanthin. alpha-Carotene + 2 Reduced ferredoxin + H+ + Oxygen <=> Zeinoxanthin + 2 Oxidized ferredoxin + H2O (R07530, EC 1.14.15.24). Catalysed by beta-carotene 3-hydroxylase: Afer_0482.
* Canthaxanthin <=> Phoenicoxanthin. Canthaxanthin + 2 Reduced ferredoxin + H+ + Oxygen <=> Phoenicoxanthin + 2 Oxidized ferredoxin + H2O (R07568, EC 1.14.15.24). Catalysed by beta-carotene 3-hydroxylase: Afer_0482.
* Phoenicoxanthin <=> Astaxanthin. Phoenicoxanthin + 2 Reduced ferredoxin + H+ + Oxygen <=> Astaxanthin + 2 Oxidized ferredoxin + H2O (R07572, EC 1.14.15.24). Catalysed by beta-carotene 3-hydroxylase: Afer_0482.
* Phosphatidate <=> CDP-diacylglycerol. CTP + Phosphatidate <=> Diphosphate + CDP-diacylglycerol (R01799, EC 2.7.7.41). Catalysed by phosphatidate cytidylyltransferase: Afer_0630.
* Fe-coproporphyrin III <=> Heme. Fe-coproporphyrin III + 2 S-Adenosyl-L-methionine <=> Heme + 2 CO2 + 2 5'-Deoxyadenosine + 2 L-Methionine (R12002, EC 1.3.98.6). Catalysed by AdoMet-dependent heme synthase: Afer_1148.
* L-Arogenate <=> L-Phenylalanine. L-Arogenate <=> L-Phenylalanine + H2O + CO2 (R00691, EC 4.2.1.51). Catalysed by prephenate dehydratase: Afer_0097; chorismate mutase / prephenate dehydratase: Afer_1158.
* UDP-glucose <=> UDP-6-sulfoquinovose. UDP-glucose + Sulfite <=> UDP-6-sulfoquinovose + H2O (R05775, EC 3.13.1.1). Catalysed by UDP-sulfoquinovose synthase: Afer_0462, Afer_1939.
* Betaine aldehyde <=> Betaine. Betaine aldehyde + NAD+ + H2O <=> Betaine + NADH + 2 H+ (R02565, EC 1.2.1.8). Catalysed by betaine-aldehyde dehydrogenase: Afer_0573.
* Betaine aldehyde <=> Betaine. Betaine aldehyde + NADP+ + H2O <=> Betaine + NADPH + 2 H+ (R02566, EC 1.2.1.8). Catalysed by betaine-aldehyde dehydrogenase: Afer_0573.
* Ubiquinone + NADH + H+ => Ubiquinol + NAD+. Ubiquinone + NADH + H+ + 4 H+ <=> Ubiquinol + NAD+ + 4 H+ (R11945, EC 7.1.1.2). Catalysed by NADH-quinone oxidoreductase subunit A: Afer_0363; NADH-quinone oxidoreductase subunit B: Afer_0364; NADH-quinone oxidoreductase subunit C: Afer_0365; NADH-quinone oxidoreductase subunit D: Afer_0366; NADH-quinone oxidoreductase subunit E: Afer_0367; NADH-quinone oxidoreductase subunit F: Afer_0368; NADH-quinone oxidoreductase subunit G: Afer_0369; NADH-quinone oxidoreductase subunit H: Afer_0370; NADH-quinone oxidoreductase subunit I: Afer_0371; NADH-quinone oxidoreductase subunit J: Afer_0372; NADH-quinone oxidoreductase subunit K: Afer_0373; NADH-quinone oxidoreductase subunit L: Afer_0374; NADH-quinone oxidoreductase subunit M: Afer_0375; NADH-quinone oxidoreductase subunit N: Afer_0376.
* D-Ribose 5-phosphate <=> 5-Phospho-alpha-D-ribose 1-diphosphate. ATP + D-Ribose 5-phosphate <=> AMP + 5-Phospho-alpha-D-ribose 1-diphosphate (R01049, EC 2.7.6.1). Catalysed by ribose-phosphate pyrophosphokinase: Afer_1597.
* D-Ribose 5-phosphate + D-Glyceraldehyde 3-phosphate + L-Glutamine <=> Pyridoxal phosphate. D-Ribose 5-phosphate + D-Glyceraldehyde 3-phosphate + L-Glutamine <=> Pyridoxal phosphate + L-Glutamate + 3 H2O + Orthophosphate (R10089, EC 4.3.3.6). Catalysed by pyridoxal 5'-phosphate synthase pdxS subunit: Afer_1221; pyridoxal 5'-phosphate synthase pdxT subunit: Afer_1220.
* 2-Oxoadipate <=> Glutaryl-CoA. 2-Oxoadipate + CoA + NAD+ <=> Glutaryl-CoA + CO2 + NADH + H+ (R01933, EC 1.2.1.-). Catalysed by dihydrolipoyl dehydrogenase: Afer_0293, Afer_0717, Afer_0826.
* Glucosyl-4,4'-diaponeurosporenoate <=> Staphyloxanthin (R07656, EC 2.3.1.-). Catalysed by glycosyl-4,4'-diaponeurosporenoate acyltransferase: Afer_0862.
* Malonyl-[acyl-carrier protein] + Hexadecanoyl-[acp] <=> 3-Oxostearoyl-[acp]. Hexadecanoyl-[acp] + Malonyl-[acyl-carrier protein] <=> 3-Oxostearoyl-[acp] + Acyl-carrier protein + CO2 (R07762, EC 2.3.1.179). Catalysed by 3-oxoacyl-[acyl-carrier-protein] synthase II: Afer_1089.
* 3-Oxostearoyl-[acp] <=> (3R)-3-Hydroxyoctadecanoyl-[acyl-carrier protein]. 3-Oxostearoyl-[acp] + NADPH + H+ <=> (3R)-3-Hydroxyoctadecanoyl-[acyl-carrier protein] + NADP+ (R07763, EC 1.1.1.100). Catalysed by 3-oxoacyl-[acyl-carrier protein] reductase: Afer_0377, Afer_1087.
* (3R)-3-Hydroxyoctadecanoyl-[acyl-carrier protein] <=> (2E)-Octadecenoyl-[acp]. (3R)-3-Hydroxyoctadecanoyl-[acyl-carrier protein] <=> (2E)-Octadecenoyl-[acp] + H2O (R07764, EC 2.3.1.-, 4.2.1.-). Catalysed by 3-hydroxyacyl-[acyl-carrier-protein] dehydratase: Afer_1728.
* Octanoic acid <=> [Lipoyl-carrier protein E2]-N6-octanoyl-L-lysine. ATP + Octanoic acid + Lipoyl-carrier protein E2 <=> [Lipoyl-carrier protein E2]-N6-octanoyl-L-lysine + AMP + Diphosphate (R12429, EC 6.3.1.20). Catalysed by lipoate---protein ligase: Afer_1254.
* Links beta-Carotene and Zeaxanthin. beta-Carotene + 4 Reduced ferredoxin + 2 H+ + 2 Oxygen <=> Zeaxanthin + 4 Oxidized ferredoxin + 2 H2O (R09747, EC 1.14.15.24). Catalysed by beta-carotene 3-hydroxylase: Afer_0482.
* CoA <=> Acyl-carrier protein. CoA + Apo-[acyl-carrier protein] <=> Adenosine 3',5'-bisphosphate + Acyl-carrier protein (R01625, EC 2.7.8.7). Catalysed by holo-[acyl-carrier protein] synthase: Afer_0435.
* Acetoacetyl-CoA <=> Acetoacetate. ATP + Acetoacetate + CoA <=> AMP + Diphosphate + Acetoacetyl-CoA (R01357, EC 6.2.1.16). Catalysed by acetoacetyl-CoA synthetase: Afer_1149.
* Acetoacetyl-CoA <=> (S)-3-Hydroxybutanoyl-CoA. (S)-3-Hydroxybutanoyl-CoA + NADP+ <=> Acetoacetyl-CoA + NADPH + H+ (R01976, EC 1.1.1.157). Catalysed by 3-hydroxybutyryl-CoA dehydrogenase: Afer_0222, Afer_1375, Afer_1527.
* Butanoyl-CoA <=> Crotonoyl-CoA. Butanoyl-CoA + NADP+ <=> Crotonoyl-CoA + NADPH + H+ (R09738, EC 1.3.1.86). Catalysed by crotonyl-CoA reductase: Afer_0105.
* 3-Oxopropanoate <=> beta-Alanine. beta-Alanine + 2-Oxoglutarate <=> 3-Oxopropanoate + L-Glutamate (R00908, EC 2.6.1.19). Catalysed by 4-aminobutyrate aminotransferase: Afer_0700, Afer_0941.
* Propanoyl-CoA <=> 2-Methylacetoacetyl-CoA. Propanoyl-CoA + Acetyl-CoA <=> CoA + 2-Methylacetoacetyl-CoA (R00927, EC 2.3.1.16). Catalysed by acetyl-CoA acyltransferase: Afer_0085.
* 2,5-Dichloro-4-oxohex-2-enedioate <=> 2,5-Dichloro-carboxymethylenebut-2-en-4-olide. 2,5-Dichloro-carboxymethylenebut-2-en-4-olide + H2O <=> 2,5-Dichloro-4-oxohex-2-enedioate (R06835, EC 3.1.1.45). Catalysed by carboxymethylenebutenolidase: Afer_0185.
* L-Glutamate <=> L-Glutamine. L-Glutamine + H2O <=> L-Glutamate + Ammonia (R00256, EC 3.5.1.2, 6.3.5.5). Catalysed by carbamoyl-phosphate synthase large subunit: Afer_1699; carbamoyl-phosphate synthase small subunit: Afer_1700; phosphoribosylformylglycinamidine synthase subunit PurQ / glutaminase: Afer_1953.
* L-Glutamate <=> D-Glutamate (R00260, EC 5.1.1.3). Catalysed by glutamate racemase: Afer_1752.
* 2-Oxoglutarate <=> L-Glutamate. 2 L-Glutamate + NADP+ <=> L-Glutamine + 2-Oxoglutarate + NADPH + H+ (R00114, EC 1.4.1.13). Catalysed by glutamate synthase (NADPH) large chain: Afer_1988; glutamate synthase (NADPH) small chain: Afer_1450, Afer_1987.
* L-Glutamate <=> (S)-1-Pyrroline-5-carboxylate. (S)-1-Pyrroline-5-carboxylate + NAD+ + 2 H2O <=> L-Glutamate + NADH + H+ (R00707, EC 1.2.1.88). Catalysed by RHH-type transcriptional regulator, proline utilization regulon repressor / proline dehydrogenase / delta 1-pyrroline-5-carboxylate dehydrogenase: Afer_1378.
* 2-Oxoglutarate <=> L-Glutamate. L-Glutamate + NAD+ + H2O <=> 2-Oxoglutarate + Ammonia + NADH + H+ (R00243, EC 1.4.1.2). Catalysed by glutamate dehydrogenase: Afer_0272.
* (4R)-4-Hydroxy-2-oxoglutarate <=> L-erythro-4-Hydroxyglutamate. L-erythro-4-Hydroxyglutamate + 2-Oxoglutarate <=> (4R)-4-Hydroxy-2-oxoglutarate + L-Glutamate (R05052, EC 2.6.1.1). Catalysed by aspartate aminotransferase: Afer_1531.
* L-erythro-4-Hydroxyglutamate <=> L-1-Pyrroline-3-hydroxy-5-carboxylate. L-1-Pyrroline-3-hydroxy-5-carboxylate + NAD+ + 2 H2O <=> L-erythro-4-Hydroxyglutamate + NADH + H+ (R04444, EC 1.2.1.88). Catalysed by RHH-type transcriptional regulator, proline utilization regulon repressor / proline dehydrogenase / delta 1-pyrroline-5-carboxylate dehydrogenase: Afer_1378.
* L-erythro-4-Hydroxyglutamate <=> L-1-Pyrroline-3-hydroxy-5-carboxylate. L-1-Pyrroline-3-hydroxy-5-carboxylate + NADP+ + 2 H2O <=> L-erythro-4-Hydroxyglutamate + NADPH + H+ (R04445, EC 1.2.1.88). Catalysed by RHH-type transcriptional regulator, proline utilization regulon repressor / proline dehydrogenase / delta 1-pyrroline-5-carboxylate dehydrogenase: Afer_1378.
* L-erythro-4-Hydroxyglutamate <=> L-4-Hydroxyglutamate semialdehyde. L-erythro-4-Hydroxyglutamate + NADH + H+ <=> L-4-Hydroxyglutamate semialdehyde + NAD+ + H2O (R05051, EC 1.2.1.88). Catalysed by RHH-type transcriptional regulator, proline utilization regulon repressor / proline dehydrogenase / delta 1-pyrroline-5-carboxylate dehydrogenase: Afer_1378.
* Glyoxylate <=> Glycolate. Glycolate + Acceptor <=> Glyoxylate + Reduced acceptor (R00476, EC 1.1.99.14). Catalysed by glycolate dehydrogenase FAD-linked subunit: Afer_1084, Afer_1362, Afer_2002; glycolate dehydrogenase FAD-binding subunit: Afer_1361; glycolate dehydrogenase iron-sulfur subunit: Afer_1360.
* Glycine <=> L-Threonine. L-Threonine <=> Glycine + Acetaldehyde (R00751, EC 4.1.2.48). Catalysed by threonine aldolase: Afer_0679.
* Pyruvate <=> (S)-Lactate. (S)-Lactate + 2 Ferricytochrome c <=> Pyruvate + 2 Ferrocytochrome c + 2 H+ (R00196, EC 1.1.2.3). Catalysed by L-lactate dehydrogenase (cytochrome): Afer_1041.
* Acetate <=> Acetyl adenylate. ATP + Acetate <=> Diphosphate + Acetyl adenylate (R00316, EC 6.2.1.1). Catalysed by acetyl-CoA synthetase: Afer_1286, Afer_1641.
* Acetyl adenylate <=> Acetyl-CoA. Acetyl adenylate + CoA <=> AMP + Acetyl-CoA (R00236, EC 6.2.1.1). Catalysed by acetyl-CoA synthetase: Afer_1286, Afer_1641.
* Pyruvate <=> Acetyl-CoA. Pyruvate + CoA + NAD+ <=> Acetyl-CoA + CO2 + NADH + H+ (R00209, EC 1.2.1.104). Catalysed by pyruvate dehydrogenase E1 component subunit alpha: Afer_0823; pyruvate dehydrogenase E1 component subunit beta: Afer_0824; pyruvate dehydrogenase E1 component: Afer_0713; dihydrolipoyl dehydrogenase: Afer_0293, Afer_0717, Afer_0826; pyruvate dehydrogenase E2 component (dihydrolipoyllysine-residue acetyltransferase): Afer_0718, Afer_0825.
* L-Cysteate <=> 3-Sulfopyruvate. L-Cysteate + 2-Oxoglutarate <=> 3-Sulfopyruvate + L-Glutamate (R02433, EC 2.6.1.1). Catalysed by aspartate aminotransferase: Afer_1531.
* D-Alanine <=> D-Alanyl-D-alanine. ATP + 2 D-Alanine <=> ADP + Orthophosphate + D-Alanyl-D-alanine (R01150, EC 6.3.2.4). Catalysed by D-alanine-D-alanine ligase: Afer_0599.
* Pyruvate <=> Mercaptopyruvate. Mercaptopyruvate + Thioredoxin <=> Hydrogen sulfide + Pyruvate + Thioredoxin disulfide (R03105, EC 2.8.1.2). Catalysed by thiosulfate/3-mercaptopyruvate sulfurtransferase: Afer_1994, Afer_1996.
* 3-Sulfinylpyruvate <=> 3-Sulfino-L-alanine. 3-Sulfino-L-alanine + 2-Oxoglutarate <=> 3-Sulfinylpyruvate + L-Glutamate (R02619, EC 2.6.1.1). Catalysed by aspartate aminotransferase: Afer_1531.
* L-Cysteine + [Enzyme]-cysteine <=> [Enzyme]-S-sulfanylcysteine. [Enzyme]-cysteine + L-Cysteine <=> [Enzyme]-S-sulfanylcysteine + L-Alanine (R07460, EC 2.8.1.7). Catalysed by cysteine desulfurase: Afer_0500.
* 3-Sulfino-L-alanine <=> Hypotaurine. 3-Sulfino-L-alanine <=> Hypotaurine + CO2 (R02466, EC 4.1.1.15). Catalysed by glutamate decarboxylase: Afer_1640.
* Taurine <=> L-Cysteate. L-Cysteate <=> Taurine + CO2 (R01682, EC 4.1.1.15). Catalysed by glutamate decarboxylase: Afer_1640.
* Mercaptopyruvate <=> L-Cysteine. L-Cysteine + 2-Oxoglutarate <=> Mercaptopyruvate + Glutamate (R00896, EC 2.6.1.1). Catalysed by aspartate aminotransferase: Afer_1531.
* Phosphoenolpyruvate <=> Pyruvate. Nucleoside triphosphate + Pyruvate <=> NDP + Phosphoenolpyruvate (R02320, EC 2.7.1.40). Catalysed by pyruvate kinase: Afer_1114.
* Phosphoenolpyruvate <=> Enolpyruvoyl-2-diphospho-5'-guanosine. Phosphoenolpyruvate + GTP <=> Enolpyruvoyl-2-diphospho-5'-guanosine + Diphosphate (R12646, EC 2.7.7.105). Catalysed by 2-phospho-L-lactate/phosphoenolpyruvate guanylyltransferase: Afer_0590.
* Enolpyruvoyl-2-diphospho-5'-guanosine <=> Dehydro coenzyme F420-0. Enolpyruvoyl-2-diphospho-5'-guanosine + 7,8-Didemethyl-8-hydroxy-5-deazariboflavin <=> GMP + Dehydro coenzyme F420-0 (R12648, EC 2.7.8.28). Catalysed by LPPG:FO 2-phospho-L-lactate transferase: Afer_0741.
* Oxaloacetate <=> L-Aspartate. L-Aspartate + H2O + Oxygen <=> Oxaloacetate + Ammonia + Hydrogen peroxide (R00357, EC 1.4.3.16). Catalysed by L-aspartate oxidase: Afer_0959.
* 2-Oxoglutarate <=> Succinyl-CoA. 2-Oxoglutarate + CoA + NAD+ <=> Succinyl-CoA + CO2 + NADH + H+ (R08549, EC 1.2.1.105). Catalysed by dihydrolipoyl dehydrogenase: Afer_0293, Afer_0717, Afer_0826.
* D-Glutamate <=> D-Glutamine. D-Glutamine + H2O <=> D-Glutamate + Ammonia (R01579, EC 3.5.1.2). Catalysed by phosphoribosylformylglycinamidine synthase subunit PurQ / glutaminase: Afer_1953.
* 2-Methylpropanoyl-CoA <=> 2-Methylprop-2-enoyl-CoA. 2-Methylpropanoyl-CoA + Acceptor <=> 2-Methylprop-2-enoyl-CoA + Reduced acceptor (R02661, EC 1.3.8.5). Catalysed by short-chain 2-methylacyl-CoA dehydrogenase: Afer_0732.
* (S)-Methylmalonate semialdehyde <=> Propanoyl-CoA. (S)-Methylmalonate semialdehyde + CoA + NAD+ <=> Propanoyl-CoA + CO2 + NADH + H+ (R00935, EC 1.2.1.27). Catalysed by malonate-semialdehyde dehydrogenase (acetylating) / methylmalonate-semialdehyde dehydrogenase: Afer_0942.
* D-Phenylalanine <=> Phenylpyruvate. D-Phenylalanine + H2O + Quinone <=> Phenylpyruvate + Ammonia + Hydroquinone (R01374, EC 1.4.5.1). Catalysed by D-amino-acid dehydrogenase: Afer_0198.
* 2-Phenylacetamide <=> Phenylacetic acid. 2-Phenylacetamide + H2O <=> Phenylacetic acid + Ammonia (R02540, EC 3.5.1.4). Catalysed by amidase: Afer_0232, Afer_1194, Afer_1458, Afer_1642.
* Maleylpyruvate <=> 3-Fumarylpyruvate (R03868, EC 5.2.1.4). Catalysed by maleylpyruvate isomerase: Afer_0282.
* 3-Fumarylpyruvate <=> Fumarate + Pyruvate. 3-Fumarylpyruvate + H2O <=> Fumarate + Pyruvate (R01085, EC 3.7.1.5). Catalysed by acylpyruvate hydrolase: Afer_0786.
* L-Phenylalanine <=> 2-Phenylacetamide. L-Phenylalanine + Oxygen <=> 2-Phenylacetamide + CO2 (R00698, EC 1.11.1.21). Catalysed by catalase-peroxidase: Afer_0295.
* 4-Coumaryl alcohol <=> p-Hydroxyphenyl lignin (R04007, EC 1.11.1.21). Catalysed by catalase-peroxidase: Afer_0295.
* Coniferyl alcohol <=> Guaiacyl lignin (R02596, EC 1.11.1.21). Catalysed by catalase-peroxidase: Afer_0295.
* Sinapyl alcohol <=> Syringyl lignin (R03919, EC 1.11.1.21). Catalysed by catalase-peroxidase: Afer_0295.
* Itaconate <=> Itaconyl-CoA. ATP + Itaconate + CoA <=> ADP + Orthophosphate + Itaconyl-CoA (R02404, EC 6.2.1.5). Catalysed by succinyl-CoA synthetase alpha subunit: Afer_0320; succinyl-CoA synthetase beta subunit: Afer_0319.
* GTP <=> Guanosine 3'-diphosphate 5'-triphosphate. ATP + GTP <=> AMP + Guanosine 3'-diphosphate 5'-triphosphate (R00429, EC 2.7.6.5). Catalysed by GTP diphosphokinase / guanosine-3',5'-bis(diphosphate) 3'-diphosphatase: Afer_0947.
* Guanosine 3'-diphosphate 5'-triphosphate <=> Guanosine 3',5'-bis(diphosphate). Guanosine 3'-diphosphate 5'-triphosphate + H2O <=> Guanosine 3',5'-bis(diphosphate) + Orthophosphate (R03409, EC 3.6.1.11, 3.6.1.40). Catalysed by exopolyphosphatase / guanosine-5'-triphosphate,3'-diphosphate pyrophosphatase: Afer_1006.
* Guanosine 3',5'-bis(diphosphate) <=> GDP. Guanosine 3',5'-bis(diphosphate) + H2O <=> GDP + Diphosphate (R00336, EC 3.1.7.2). Catalysed by GTP diphosphokinase / guanosine-3',5'-bis(diphosphate) 3'-diphosphatase: Afer_0947.
* GDP <=> GTP. GTP + Pyruvate <=> GDP + Phosphoenolpyruvate (R00430, EC 2.7.1.40). Catalysed by pyruvate kinase: Afer_1114.
* Guanine <=> GMP. GMP + Diphosphate <=> Guanine + 5-Phospho-alpha-D-ribose 1-diphosphate (R01229, EC 2.4.2.8). Catalysed by hypoxanthine phosphoribosyltransferase: Afer_1913.
* Xanthine <=> Xanthosine 5'-phosphate. Xanthosine 5'-phosphate + Diphosphate <=> Xanthine + 5-Phospho-alpha-D-ribose 1-diphosphate (R02142, EC 2.4.2.8). Catalysed by hypoxanthine phosphoribosyltransferase: Afer_1913.
* dGTP <=> dGMP. dGTP + H2O <=> dGMP + Diphosphate (R01855, EC 3.6.1.-). Catalysed by XTP/dITP diphosphohydrolase: Afer_1750.
* dGTP <=> Deoxyguanosine. dGTP + H2O <=> Deoxyguanosine + Triphosphate (R01856, EC 3.1.5.1). Catalysed by dGTPase: Afer_1364.
* Tetrahydrofolate <=> Folinic acid. Folinic acid + L-Glutamate <=> Tetrahydrofolate + N-Formyl-L-glutamate (R03189, EC 2.1.2.5). Catalysed by glutamate formiminotransferase / 5-formyltetrahydrofolate cyclo-ligase: Afer_0329.
* Folinic acid <=> 5,10-Methenyltetrahydrofolate. ATP + Folinic acid + H+ <=> ADP + Orthophosphate + 5,10-Methenyltetrahydrofolate (R02301, EC 6.3.3.2). Catalysed by glutamate formiminotransferase / 5-formyltetrahydrofolate cyclo-ligase: Afer_0329.
* Tetrahydrofolate <=> 10-Formyltetrahydrofolate. L-Methionyl-tRNA + 10-Formyltetrahydrofolate <=> Tetrahydrofolate + N-Formylmethionyl-tRNA (R03940, EC 2.1.2.9). Catalysed by methionyl-tRNA formyltransferase: Afer_1687.
* Tetrahydrofolate <=> 5,10-Methenyltetrahydrofolate. 5'-Phosphoribosylglycinamide + 5,10-Methenyltetrahydrofolate + H2O <=> 5'-Phosphoribosyl-N-formylglycinamide + Tetrahydrofolate (R04326, EC 2.1.2.2). Catalysed by phosphoribosylglycinamide formyltransferase 1: Afer_0321.
* Thiosulfate <=> Sulfite. Thiosulfate + Cyanide ion <=> Sulfite + Thiocyanate (R01931, EC 2.8.1.1). Catalysed by thiosulfate/3-mercaptopyruvate sulfurtransferase: Afer_1994, Afer_1996.
* Adenylyl sulfate <=> P1,P4-Bis(5'-adenosyl)tetraphosphate. Adenylyl sulfate + ATP <=> Sulfate + P1,P4-Bis(5'-adenosyl)tetraphosphate (R01618, EC 2.7.7.53). Catalysed by ATP adenylyltransferase: Afer_1228.
